Glyoxylate and dicarboxylate metabolism in Latilactobacillus curvatus
Subsystem of Latilactobacillus_curvatus_ELA204093_testmultiplegenomes (TheMEMOLab/SalmonMicrobialGenomeAtlas_SMGA), a genome-scale metabolic model of Latilactobacillus curvatus. It holds 4 reactions and 3 genes.
The model file names no subsystems; reactions are grouped by the subsystem or pathway that their identifiers have in BiGG, VMH, KEGG or MetaCyc, so a group may be only a fragment of its pathway.

1. hydrogen peroxide hydrogen peroxide oxidoreductase (R_rxn00006), EC 1.11.1.21, 1.11.1.6
   2 H2O + O2 -> 2 Hydrogen peroxide  (cytosol)
   Genes: Latilactobacillus_curvatus_ELA204093__testmultiplegenomes.RAST.CDS.582

2. 2 Phosphoglycolate phosphohydrolase (R_rxn00980), EC 3.1.3.18
   H2O + 2-Phosphoglycolate -> Phosphate + Glycolate  (cytosol)
   Genes: Latilactobacillus_curvatus_ELA204093__testmultiplegenomes.RAST.CDS.439

3. Glycerate NAD plus oxidoreductase (R_rxn01280), EC 1.1.1.60
   NAD+ + glyc_R <-> H+ + NADH + 2-Hydroxy-3-oxopropanoate  (cytosol)
   Genes: Latilactobacillus_curvatus_ELA204093__testmultiplegenomes.RAST.CDS.847

4. Glycerate NADP plus oxidoreductase (R_rxn01281), EC 1.1.1.60
   NADP+ + glyc_R <-> H+ + NADPH + 2-Hydroxy-3-oxopropanoate  (cytosol)
   Genes: Latilactobacillus_curvatus_ELA204093__testmultiplegenomes.RAST.CDS.847

Genes: Latilactobacillus_curvatus_ELA204093__testmultiplegenomes.RAST.CDS.582, Latilactobacillus_curvatus_ELA204093__testmultiplegenomes.RAST.CDS.439, Latilactobacillus_curvatus_ELA204093__testmultiplegenomes.RAST.CDS.847